One subsystem of Lactobacillus equicursoris DSM 19284 = JCM 14600 = CIP 110162 (Tjmoutinho/Lactobacillus), a genome-scale metabolic model of Lactobacillus equicursoris DSM 19284 = JCM 14600 = CIP 110162: 6 reactions.
The model file names no subsystems; reactions are grouped by the subsystem or pathway that their identifiers have in BiGG, VMH, KEGG or MetaCyc, so a group may be only a fragment of its pathway.

1. rxn03397_c, EC 2.1.1.201
   S-Adenosyl-L-methionine + 2-Octaprenyl-6-methoxy-1,4-benzoquinone -> S-Adenosyl-homocysteine + H+ + 2-Octaprenyl-3-methyl-6-methoxy-1,4-benzoquinone  (cytosol)

2. 2-Octaprenyl-3-methyl-6-methoxy-1,4-benzoquinone ,NADPH2:oxygen oxidoreductase, EC 1.14.13.-
   NADPH + O2 + H+ + 2-Octaprenyl-3-methyl-6-methoxy-1,4-benzoquinone -> H2O + NADP + 2-Octaprenyl-3-methyl-5-hydroxy-6-methoxy-1,4-benzoquinone  (cytosol)

3. 3-demethylubiquinone-9 3-o-methyltransferase, EC 2.1.1.64
   S-Adenosyl-L-methionine + 2-Octaprenyl-3-methyl-5-hydroxy-6-methoxy-1,4-benzoquinone -> S-Adenosyl-homocysteine + H+ + Ubiquinone-8  (cytosol)

4. S-adenosyl-L-methionine:3-(all-trans-octaprenyl)benzene-1,2-diol 2-O-methyltransferase, EC 2.1.1.222
   S-Adenosyl-L-methionine + 2-Octaprenyl-6-hydroxyphenol -> S-Adenosyl-homocysteine + H+ + 2-Octaprenyl-6-methoxyphenol  (cytosol)

5. all-trans-octaprenyl-diphosphate:4-hydroxybenzoate 3-octaprenyltransferase, EC 2.5.1.-, 2.5.1.39
   4-Hydroxybenzoate + Farnesylfarnesylgeraniol -> PPi + H+ + 3-Octaprenyl-4-hydroxybenzoate  (cytosol)

6. 3-octaprenyl-4-hydroxybenzoate carboxy-lyase, EC 4.1.1.-
   H+ + 3-Octaprenyl-4-hydroxybenzoate -> CO2 + 2-Octaprenylphenol  (cytosol)

Subsystem: Ubiquinone and other terpenoid-quinone biosynthesis